Transport, periplasmatic in Desulfovibrio desulfuricans subsp desulfuricans str ATCC 27774 (part 2 of 2)
Subsystem of AGORA2 Desulfovibrio desulfuricans subsp desulfuricans str ATCC 27774, a genome-scale metabolic model of Desulfovibrio desulfuricans subsp desulfuricans str ATCC 27774, version 2.01. It holds 295 reactions.

146. hydrogen transport, periplasmatic (H2tdpp)
   Hydrogen [cytosol] <=> Hydrogen [periplasm]

147. Hydrogen diffusion extracellular to periplasm (H2tex)
   Hydrogen [extracellular space] <=> Hydrogen [periplasm]

148. hexanesulfonate diffusion extracellular to periplasm (HEXStex)
   hexanesulfonate [extracellular space] <=> hexanesulfonate [periplasm]

149. hexanesulfonate transport via ABC system, periplasmatic (HEXSabcpp)
   ATP [cytosol] + H2O [cytosol] + hexanesulfonate [periplasm] => ADP [cytosol] + H+ [cytosol] + hexanesulfonate [cytosol] + phosphate [cytosol]

150. Mercury (Hg+2) ABC transporter, periplasmatic (HG2abcpp)
   ATP [cytosol] + H2O [cytosol] + Hg2+ [cytosol] => ADP [cytosol] + H+ [cytosol] + Hg2+ [periplasm] + phosphate [cytosol]

151. Hg2+ diffusion extracellular to periplasm (HG2tex)
   Hg2+ [extracellular space] <=> Hg2+ [periplasm]

152. Hypoxanthine diffusion extracellular to periplasm (HXANtex)
   Hypoxanthine [extracellular space] <=> Hypoxanthine [periplasm]

153. Hypoxanthine Transport, periplasmatic (HYXNtpp)
   Hypoxanthine [periplasm] <=> Hypoxanthine [cytosol]

154. proton diffusion extracellular to periplasm (Htex)
   H+ [extracellular space] <=> H+ [periplasm]

155. L-isoleucine diffusion extracellular to periplasm (ILE_Ltex)
   L-isoleucine [extracellular space] <=> L-isoleucine [periplasm]

156. L-isoleucine transport via ABC system, periplasmatic (ILEabcpp)
   ATP [cytosol] + H2O [cytosol] + L-isoleucine [periplasm] => ADP [cytosol] + H+ [cytosol] + L-isoleucine [cytosol] + phosphate [cytosol]

157. L-isoleucine reversible transport via proton symport, periplasmatic (ILEt2rpp)
   H+ [periplasm] + L-isoleucine [periplasm] <=> H+ [cytosol] + L-isoleucine [cytosol]

158. Transport of L-Isoleucine  via Sodium Symport, periplasmatic (ILEt4pp)
   L-isoleucine [periplasm] + Sodium [periplasm] => L-isoleucine [cytosol] + Sodium [cytosol]

159. Indole diffusion extracellular to periplasm (INDOLEtex)
   Indole [extracellular space] <=> Indole [periplasm]

160. Indole transport via proton symport, reversible, periplasmatic (INDOLEt2rpp)
   H+ [periplasm] + Indole [periplasm] <=> H+ [cytosol] + Indole [cytosol]

161. Isethionic acid diffusion extracellular to periplasm (ISETACtex)
   Isethionic acid [extracellular space] <=> Isethionic acid [periplasm]

162. isethionate transport via ABC system, periplasmatic (ISETACabcpp)
   ATP [cytosol] + H2O [cytosol] + Isethionic acid [periplasm] => ADP [cytosol] + H+ [cytosol] + Isethionic acid [cytosol] + phosphate [cytosol]

163. potassium diffusion extracellular to periplasm (Ktex)
   potassium [extracellular space] <=> potassium [periplasm]

164. potassium transport via uniport reversible (facilitated diffusion), periplasmatic (Kt1rpp)
   potassium [periplasm] <=> potassium [cytosol]

165. potassium proton antiporter irreversible, periplasmatic (Kt3pp)
   H+ [periplasm] + potassium [cytosol] => H+ [cytosol] + potassium [periplasm]

166. L-lactate diffusion extracellular to periplasm (LAC_Ltex)
   L-lactate [extracellular space] <=> L-lactate [periplasm]

167. L-Lactate Reversible Transport via Proton Symport, periplasmatic (L_LACt2rpp)
   H+ [periplasm] + L-lactate [periplasm] <=> H+ [cytosol] + L-lactate [cytosol]

168. L-cysteate(1-) diffusion extracellular to periplasm (LCYSTtex)
   L-cysteate(1-) [extracellular space] <=> L-cysteate(1-) [periplasm]

169. L-cysteate transport via ABC system, periplasmatic (LCYSTabcpp)
   L-cysteate(1-) [periplasm] + ATP [cytosol] + H2O [cytosol] => L-cysteate(1-) [cytosol] + ADP [cytosol] + H+ [cytosol] + phosphate [cytosol]

170. L-leucine diffusion extracellular to periplasm (LEU_Ltex)
   L-leucine [extracellular space] <=> L-leucine [periplasm]

171. L-leucine transport via ABC system, periplasmatic (LEUabcpp)
   ATP [cytosol] + H2O [cytosol] + L-leucine [periplasm] => ADP [cytosol] + H+ [cytosol] + L-leucine [cytosol] + phosphate [cytosol]

172. L-leucine reversible transport via proton symport, periplasmatic (LEUt2rpp)
   H+ [periplasm] + L-leucine [periplasm] <=> H+ [cytosol] + L-leucine [cytosol]

173. Transport of L-Leucine via Sodium Symport, periplasmatic (LEUt4pp)
   L-leucine [periplasm] + Sodium [periplasm] => L-leucine [cytosol] + Sodium [cytosol]

174. Glycodeoxycholic Acid diffusion extracellular to periplasm (M01989tex)
   Glycodeoxycholic Acid [extracellular space] <=> Glycodeoxycholic Acid [periplasm]

175. Maltose diffusion extracellular to periplasm (MALTtex)
   Maltose [extracellular space] <=> Maltose [periplasm]

176. maltose transport via PEP:Pyr PTS, periplasmatic (MALTptspp)
   Maltose [periplasm] + Phosphoenolpyruvate [cytosol] => Maltose 6-phosphate [cytosol] + Pyruvate [cytosol]

177. (S)-malate(2-) diffusion extracellular to periplasm (MAL_Ltex)
   L-malate [extracellular space] <=> L-malate [periplasm]

178. Malate transport via proton symport (2 H), periplasmatic (MALt2_2pp)
   2 H+ [periplasm] + L-malate [periplasm] => 2 H+ [cytosol] + L-malate [cytosol]

179. L-malate reversible transport via proton symport, periplasmatic (MALt2rpp)
   H+ [periplasm] + L-malate [periplasm] <=> H+ [cytosol] + L-malate [cytosol]

180. D-Mannose diffusion extracellular to periplasm (MANtex)
   D-Mannose [extracellular space] <=> D-Mannose [periplasm]

181. D-mannose transport via PEP:Pyr PTS, periplasmatic (MANptspp)
   D-Mannose [periplasm] + Phosphoenolpyruvate [cytosol] => D-Mannose 6-phosphate [cytosol] + Pyruvate [cytosol]

182. methanol diffusion extracellular to periplasm (MEOHtex)
   methanol [extracellular space] <=> methanol [periplasm]

183. L-methionyl-L-alanine diffusion extracellular to periplasm (METALAtex)
   L-methionyl-L-alanine [extracellular space] <=> L-methionyl-L-alanine [periplasm]

184. L-methionyl-L-alanine transport via ABC system, periplasmatic (METALAabcpp)
   ATP [cytosol] + H2O [cytosol] + L-methionyl-L-alanine [periplasm] => ADP [cytosol] + H+ [cytosol] + L-methionyl-L-alanine [cytosol] + phosphate [cytosol]

185. L-methionine-R-sulfoxide diffusion extracellular to periplasm (METSOX_R_Ltex)
   L-methionine-R-sulfoxide [extracellular space] <=> L-methionine-R-sulfoxide [periplasm]

186. L-methionine R-oxide transport via ABC system, periplasmatic (METSOX2abcpp)
   ATP [cytosol] + H2O [cytosol] + L-methionine-R-sulfoxide [periplasm] => ADP [cytosol] + H+ [cytosol] + L-methionine-R-sulfoxide [cytosol] + phosphate [cytosol]

187. L-Methionine Sulfoxide diffusion extracellular to periplasm (METSOX_S_Ltex)
   L-Methionine Sulfoxide [extracellular space] <=> L-Methionine Sulfoxide [periplasm]

188. L-methionine S-oxide transport via ABC system, periplasmatic (METSOX1abcpp)
   ATP [cytosol] + H2O [cytosol] + L-Methionine Sulfoxide [periplasm] => ADP [cytosol] + H+ [cytosol] + L-Methionine Sulfoxide [cytosol] + phosphate [cytosol]

189. D-Methionine diffusion extracellular to periplasm (MET_Dtex)
   D-Methionine [extracellular space] <=> D-Methionine [periplasm]

190. D-methionine transport via ABC system, periplasmatic (METDabcpp)
   ATP [cytosol] + H2O [cytosol] + D-Methionine [periplasm] => ADP [cytosol] + H+ [cytosol] + D-Methionine [cytosol] + phosphate [cytosol]

191. L-methionine diffusion extracellular to periplasm (MET_Ltex)
   L-methionine [extracellular space] <=> L-methionine [periplasm]

192. L-methionine transport via ABC system, periplasmatic (METabcpp)
   ATP [cytosol] + H2O [cytosol] + L-methionine [periplasm] => ADP [cytosol] + H+ [cytosol] + L-methionine [cytosol] + phosphate [cytosol]

193. magnesium diffusion extracellular to periplasm (MG2tex)
   magnesium [extracellular space] <=> magnesium [periplasm]

194. magnesium transport via ABC system, periplasmatic (MG2abcpp)
   ATP [cytosol] + H2O [cytosol] + magnesium [periplasm] => ADP [cytosol] + H+ [cytosol] + magnesium [cytosol] + phosphate [cytosol]

195. magnesium transport in/out via permease (no H+), periplasmatic (MGt5pp)
   magnesium [cytosol] <=> magnesium [periplasm]

196. Menaquinone Secretion/ Uptake (Menaquinone 8), periplasmatic (MK8tpp)
   Menaquinone 8 [cytosol] <=> Menaquinone 8 [periplasm]

197. Menaquinone 8 diffusion extracellular to periplasm (MQN8tex)
   Menaquinone 8 [extracellular space] <=> Menaquinone 8 [periplasm]

198. Mn2+ diffusion extracellular to periplasm (MN2tex)
   Mn2+ [extracellular space] <=> Mn2+ [periplasm]

199. manganese transport in via proton symport, periplasmatic (MNt2pp)
   H+ [periplasm] + Mn2+ [periplasm] => H+ [cytosol] + Mn2+ [cytosol]

200. D-Mannitol diffusion extracellular to periplasm (MNLtex)
   D-Mannitol [extracellular space] <=> D-Mannitol [periplasm]

201. mannitol transport via PEP:Pyr PTS, periplasmatic (MNLptspp)
   D-Mannitol [periplasm] + Phosphoenolpyruvate [cytosol] => D-Mannitol 1-phosphate [cytosol] + Pyruvate [cytosol]

202. 3-(n-Morpholino)Propanesulfonic Acid diffusion extracellular to periplasm (MOPStex)
   3-(n-Morpholino)Propanesulfonic Acid [extracellular space] <=> 3-(n-Morpholino)Propanesulfonic Acid [periplasm]

203. MOPS transport via ABC system, periplasmatic (MOPSabcpp)
   ATP [cytosol] + H2O [cytosol] + 3-(n-Morpholino)Propanesulfonic Acid [periplasm] => ADP [cytosol] + H+ [cytosol] + 3-(n-Morpholino)Propanesulfonic Acid [cytosol] + phosphate [cytosol]

204. Menaquinone 7 diffusion extracellular to periplasm (MQN7tex)
   Menaquinone 7 [extracellular space] <=> Menaquinone 7 [periplasm]

205. methanesulfonate diffusion extracellular to periplasm (MSO3tex)
   methanesulfonate [extracellular space] <=> methanesulfonate [periplasm]

206. methanesulfonate transport via ABC system (periplasm), periplasmatic (MSO3abcpp)
   ATP [cytosol] + H2O [cytosol] + methanesulfonate [periplasm] => ADP [cytosol] + H+ [cytosol] + methanesulfonate [cytosol] + phosphate [cytosol]

207. Sodium diffusion extracellular to periplasm (NA1tex)
   Sodium [extracellular space] <=> Sodium [periplasm]

208. Nicotinate diffusion extracellular to periplasm (NACtex)
   Nicotinate [extracellular space] <=> Nicotinate [periplasm]

209. Nicotinamide diffusion extracellular to periplasm (NCAMtex)
   Nicotinamide [extracellular space] <=> Nicotinamide [periplasm]

210. Nitrosochloramphenicol diffusion extracellular to periplasm (NCHLPHNCLtex)
   Nitrosochloramphenicol [extracellular space] <=> Nitrosochloramphenicol [periplasm]

211. Nitrosochloramphenicol transport, reversible, hypothetical reaction, periplasmatic (tNCAPpp)
   Nitrosochloramphenicol [periplasm] <=> Nitrosochloramphenicol [cytosol]

212. Transport of Ammonium ion, periplasmatic (NH4tbpp)
   Ammonium [periplasm] <=> Ammonium [cytosol]

213. Ammonium diffusion extracellular to periplasm (NH4tex)
   Ammonium [extracellular space] <=> Ammonium [periplasm]

214. Nitrite diffusion extracellular to periplasm (NO2tex)
   Nitrite [extracellular space] <=> Nitrite [periplasm]

215. Nitrate diffusion extracellular to periplasm (NO3tex)
   Nitrate [extracellular space] <=> Nitrate [periplasm]

216. Nitrazepam, Benzalin, Neozepam diffusion extracellular to periplasm (NZPtex)
   Nitrazepam, Benzalin, Neozepam [extracellular space] <=> Nitrazepam, Benzalin, Neozepam [periplasm]

217. Nitrazepam transport, reversible, hypothetical reaction, periplasmatic (tNZPpp)
   Nitrazepam, Benzalin, Neozepam [periplasm] <=> Nitrazepam, Benzalin, Neozepam [cytosol]

218. O2 transport in via diffusion, periplasmatic (O2t5ipp)
   O2 [periplasm] => O2 [cytosol]

219. O2 diffusion extracellular to periplasm (O2tex)
   O2 [extracellular space] <=> O2 [periplasm]

220. octadecanoate (n-C18:0) diffusion extracellular to periplasm (OCDCAtex)
   octadecanoate (n-C18:0) [extracellular space] <=> octadecanoate (n-C18:0) [periplasm]

221. Octadecanoate transport via proton symport, periplasmatic (OCDCAt2pp)
   H+ [periplasm] + octadecanoate (n-C18:0) [periplasm] => H+ [cytosol] + octadecanoate (n-C18:0) [cytosol]

222. Lead diffusion extracellular to periplasm (PBtex)
   Lead [extracellular space] <=> Lead [periplasm]

223. Lead (Pb+2) ABC transporter, periplasmatic (PBtpp)
   ATP [cytosol] + H2O [cytosol] + Lead [cytosol] => ADP [cytosol] + H+ [cytosol] + Lead [periplasm] + phosphate [cytosol]

224. p-Cresol diffusion extracellular to periplasm (PCRESOLtex)
   p-Cresol [extracellular space] <=> p-Cresol [periplasm]

225. p-cresol transport via proton symport, periplasmatic (PCRESOLt2rpp)
   H+ [periplasm] + p-Cresol [periplasm] <=> H+ [cytosol] + p-Cresol [cytosol]

226. Protoheme diffusion extracellular to periplasm (PHEMEtex)
   Protoheme [extracellular space] <=> Protoheme [periplasm]

227. Heme transport via ABC system, periplasmatic (HEMEtipp)
   ATP [cytosol] + H2O [cytosol] + Protoheme [periplasm] => ADP [cytosol] + H+ [cytosol] + Protoheme [cytosol] + phosphate [cytosol]

228. Phenol diffusion extracellular to periplasm (PHENOLtex)
   Phenol [extracellular space] <=> Phenol [periplasm]

229. Phenol reversible transport via proton symport, periplasmatic (PHENOLt2rpp)
   H+ [periplasm] + Phenol [periplasm] <=> H+ [cytosol] + Phenol [cytosol]

230. L-phenylalanine diffusion extracellular to periplasm (PHE_Ltex)
   L-phenylalanine [extracellular space] <=> L-phenylalanine [periplasm]

231. L-phenylalanine reversible transport via proton symport, periplasmatic (PHEt2rpp)
   H+ [periplasm] + L-phenylalanine [periplasm] <=> H+ [cytosol] + L-phenylalanine [cytosol]

232. Pimelate diffusion extracellular to periplasm (PIMEtex)
   Pimelate [extracellular space] <=> Pimelate [periplasm]

233. pimelate transport via diffusion, reversible, periplasmatic (PIMEtrpp)
   Pimelate [periplasm] <=> Pimelate [cytosol]

234. phosphate transport via ABC system, periplasmatic (PIabcpp)
   ATP [cytosol] + H2O [cytosol] + phosphate [periplasm] => ADP [cytosol] + H+ [cytosol] + 2 phosphate [cytosol]

235. Transport of Orthophosphate, periplasmatic (PIt6bpp)
   H+ [periplasm] + phosphate [periplasm] <=> H+ [cytosol] + phosphate [cytosol]

236. hydrogenphosphate diffusion extracellular to periplasm (PItex)
   phosphate [extracellular space] <=> phosphate [periplasm]

237. Diphosphate export via proton symport, periplasmatic (PPIt2epp)
   H+ [cytosol] + Diphosphate [cytosol] => H+ [periplasm] + Diphosphate [periplasm]

238. Diphosphate diffusion extracellular to periplasm (PPItex)
   Diphosphate [extracellular space] <=> Diphosphate [periplasm]

239. L-proline diffusion extracellular to periplasm (PRO_Ltex)
   L-proline [extracellular space] <=> L-proline [periplasm]

240. proline transporter, periplasmatic (PROt4rpp)
   Sodium [periplasm] + L-proline [periplasm] <=> Sodium [cytosol] + L-proline [cytosol]

241. Pyridoxamine diffusion extracellular to periplasm (PYDAMtex)
   Pyridoxamine [extracellular space] <=> Pyridoxamine [periplasm]

242. Pyridoxine diffusion extracellular to periplasm (PYDXNtex)
   Pyridoxine [extracellular space] <=> Pyridoxine [periplasm]

243. Pyridoxal diffusion extracellular to periplasm (PYDXtex)
   Pyridoxal [extracellular space] <=> Pyridoxal [periplasm]

244. pyruvate diffusion extracellular to periplasm (PYRtex)
   Pyruvate [extracellular space] <=> Pyruvate [periplasm]

245. Ubiquinone-8 diffusion extracellular to periplasm (Q8tex)
   Ubiquinone-8 [extracellular space] <=> Ubiquinone-8 [periplasm]

246. D-ribose diffusion extracellular to periplasm (RIB_Dtex)
   D-ribose [extracellular space] <=> D-ribose [periplasm]

247. D-ribose transport via ABC system, periplasmatic (RIBabcpp), EC 3.6.3.17
   ATP [cytosol] + H2O [cytosol] + D-ribose [periplasm] => ADP [cytosol] + H+ [cytosol] + phosphate [cytosol] + D-ribose [cytosol]

248. Salicin diffusion extracellular to periplasm (SALCNtex)
   Salicin [extracellular space] <=> Salicin [periplasm]

249. salicin transport via PEP:Pyr PTS, periplasmatic (SALCptspp)
   Phosphoenolpyruvate [cytosol] + Salicin [periplasm] => Pyruvate [cytosol] + Salicin 6-phosphate [cytosol]

250. D-glucitol diffusion extracellular to periplasm (SBT_Dtex)
   D-glucitol [extracellular space] <=> D-glucitol [periplasm]

251. D sorbitol transport via PEPPyr PTS, periplasmatic (SBTptspp)
   Phosphoenolpyruvate [cytosol] + D-glucitol [periplasm] => Pyruvate [cytosol] + D-Sorbitol 6-phosphate [cytosol]

252. D-serine diffusion extracellular to periplasm (SER_Dtex)
   D-serine [extracellular space] <=> D-serine [periplasm]

253. d_Serine transport via proton symport, periplasmatic (DSERt2rpp)
   H+ [periplasm] + D-serine [periplasm] <=> H+ [cytosol] + D-serine [cytosol]

254. L-serine diffusion extracellular to periplasm (SER_Ltex)
   L-serine [extracellular space] <=> L-serine [periplasm]

255. L-serine reversible transport via proton symport, periplasmatic (SERt2rpp)
   H+ [periplasm] + L-serine [periplasm] <=> H+ [cytosol] + L-serine [cytosol]

256. Siroheme diffusion extracellular to periplasm (SHEMEtex)
   Siroheme [extracellular space] <=> Siroheme [periplasm]

257. Siroheme transport via ABC system, periplasmatic (SHEMEabcpp)
   ATP [cytosol] + H2O [cytosol] + Siroheme [periplasm] => ADP [cytosol] + H+ [cytosol] + phosphate [cytosol] + Siroheme [cytosol]

258. sulfate diffusion extracellular to periplasm (SO4tex)
   sulfate [extracellular space] <=> sulfate [periplasm]

259. sulfate transport in via proton symport, periplasmatic (SO4t2pp)
   H+ [periplasm] + sulfate [periplasm] <=> H+ [cytosol] + sulfate [cytosol]

260. Spermidine diffusion extracellular to periplasm (SPMDtex)
   Spermidine [extracellular space] <=> Spermidine [periplasm]

261. spermidine transport via ABC system, periplasmatic (SPMDabcpp), EC 3.6.3.31
   ATP [cytosol] + H2O [cytosol] + Spermidine [periplasm] => ADP [cytosol] + H+ [cytosol] + phosphate [cytosol] + Spermidine [cytosol]

262. Succinate diffusion extracellular to periplasm (SUCCtex)
   Succinate [extracellular space] <=> Succinate [periplasm]

263. succinate transport via proton symport (2 H), periplasmatic (SUCCt2_2pp)
   2 H+ [periplasm] + Succinate [periplasm] => 2 H+ [cytosol] + Succinate [cytosol]

264. Succinate transport via diffusion, periplasmatic (SUCCtpp)
   Succinate [cytosol] <=> Succinate [periplasm]

265. Sucrose diffusion extracellular to periplasm (SUCRtex)
   Sucrose [extracellular space] <=> Sucrose [periplasm]

266. sucrose transport via PEP:Pyr PTS, periplasmatic (SUCptspp)
   Phosphoenolpyruvate [cytosol] + Sucrose [periplasm] => Pyruvate [cytosol] + Sucrose 6-phosphate [cytosol]

267. sulfoacetate diffusion extracellular to periplasm (SULFACtex)
   sulfoacetate [extracellular space] <=> sulfoacetate [periplasm]

268. sulfoacetate transport via ABC system, periplasmatic (SULFACabcpp)
   ATP [cytosol] + H2O [cytosol] + sulfoacetate [periplasm] => ADP [cytosol] + H+ [cytosol] + phosphate [cytosol] + sulfoacetate [cytosol]

269. Taurine diffusion extracellular to periplasm (TAURtex)
   Taurine [extracellular space] <=> Taurine [periplasm]

270. taurine transport via ABC system, periplasmatic (TAURabcpp), EC 3.6.3.36
   ATP [cytosol] + H2O [cytosol] + Taurine [periplasm] => ADP [cytosol] + H+ [cytosol] + phosphate [cytosol] + Taurine [cytosol]

271. Taurocholate diffusion extracellular to periplasm (TCHOLAtex)
   taurocholate [extracellular space] <=> taurocholate [periplasm]

272. taurochenodeoxycholate diffusion extracellular to periplasm (TDCHOLAtex)
   taurochenodeoxycholate [extracellular space] <=> taurochenodeoxycholate [periplasm]

273. Taurodeoxycholic acid diffusion extracellular to periplasm (TDECHOLAtex)
   Taurodeoxycholic acid [extracellular space] <=> Taurodeoxycholic acid [periplasm]

274. Thymidine diffusion extracellular to periplasm (THYMDtex)
   Thymidine [extracellular space] <=> Thymidine [periplasm]

275. trimethylamine diffusion extracellular to periplasm (TMAtex)
   trimethylamine [extracellular space] <=> trimethylamine [periplasm]

276. Trimethylamine transport via proton symport, reversible, periplasmatic (TMAt2rpp)
   H+ [periplasm] + trimethylamine [periplasm] <=> H+ [cytosol] + trimethylamine [cytosol]

277. Trehalose diffusion extracellular to periplasm (TREtex)
   Trehalose [extracellular space] <=> Trehalose [periplasm]

278. trehalose transport via PEP:Pyr PTS, periplasmatic (TREptspp), EC 2.7.1.69
   Phosphoenolpyruvate [cytosol] + Trehalose [periplasm] => Pyruvate [cytosol] + alpha,alpha-Trehalose 6-phosphate [cytosol]

279. L-tryptophan diffusion extracellular to periplasm (TRP_Ltex)
   L-tryptophan [extracellular space] <=> L-tryptophan [periplasm]

280. L-tryptophan reversible transport via proton symport, periplasmatic (TRPt2rpp)
   H+ [periplasm] + L-tryptophan [periplasm] <=> H+ [cytosol] + L-tryptophan [cytosol]

281. thiosulfate(2-) diffusion extracellular to periplasm (TSULtex)
   thiosulfate(2-) [extracellular space] <=> thiosulfate(2-) [periplasm]

282. Thiosulfate transport in via proton symport, periplasmatic (TSULt2pp)
   H+ [periplasm] + thiosulfate(2-) [periplasm] <=> H+ [cytosol] + thiosulfate(2-) [cytosol]

283. tetradecanoate (n-C14:0) diffusion extracellular to periplasm (TTDCAtex)
   tetradecanoate (n-C14:0) [extracellular space] <=> tetradecanoate (n-C14:0) [periplasm]

284. Tetradecanoate transport via proton symport, periplasmatic (TTDCAt2pp)
   H+ [periplasm] + tetradecanoate (n-C14:0) [periplasm] => H+ [cytosol] + tetradecanoate (n-C14:0) [cytosol]

285. L-tyrosine diffusion extracellular to periplasm (TYR_Ltex)
   L-tyrosine [extracellular space] <=> L-tyrosine [periplasm]

286. L-tyrosine reversible transport via proton symport, periplasmatic (TYRt2rpp)
   H+ [periplasm] + L-tyrosine [periplasm] <=> H+ [cytosol] + L-tyrosine [cytosol]

287. uracil diffusion extracellular to periplasm (URAtex)
   uracil [extracellular space] <=> uracil [periplasm]

288. uracil transport in via proton symport reversible, periplasmatic (URAt2rpp)
   H+ [periplasm] + uracil [periplasm] <=> H+ [cytosol] + uracil [cytosol]

289. Urea diffusion extracellular to periplasm (UREAtex)
   Urea [extracellular space] <=> Urea [periplasm]

290. L-valine diffusion extracellular to periplasm (VAL_Ltex)
   L-valine [extracellular space] <=> L-valine [periplasm]

291. L-valine transport via ABC system, periplasmatic (VALabcpp)
   ATP [cytosol] + H2O [cytosol] + L-valine [periplasm] => ADP [cytosol] + H+ [cytosol] + phosphate [cytosol] + L-valine [cytosol]

292. L-valine reversible transport via proton symport, periplasmatic (VALt2rpp)
   H+ [periplasm] + L-valine [periplasm] <=> H+ [cytosol] + L-valine [cytosol]

293. L-Valine Transport in via Sodium Symport, periplasmatic (VALt4pp)
   Sodium [periplasm] + L-valine [periplasm] => Sodium [cytosol] + L-valine [cytosol]

294. Zinc diffusion extracellular to periplasm (ZN2tex)
   Zinc [extracellular space] <=> Zinc [periplasm]

295. zinc transport via ABC system, periplasmatic (ZNabcpp), EC 3.6.3.5
   ATP [cytosol] + H2O [cytosol] + Zinc [periplasm] => ADP [cytosol] + H+ [cytosol] + phosphate [cytosol] + Zinc [cytosol]